One subsystem of Gut microbiome atlas model msp_0522, a genome-scale metabolic model of Anaerotruncus colihominis (metagenomic species pangenome msp_0522): 10 reactions.
The model file names no subsystems; reactions are grouped by the subsystem or pathway that their identifiers have in BiGG, VMH, KEGG or MetaCyc, so a group may be only a fragment of its pathway.

1. UDP-N-acetylmuramoyl-L-alanyl-D-glutamyl-L-lysine:alanyl-D-alanine, EC 6.3.2.10
   ATP + Ala-Ala + UDP-N-acetylmuramoyl-L-alanyl-D-glutamyl-L-lysine → ADP + Phosphate + H+ + UDP-N-acetylmuramoyl-L-alanyl-D-glutamyl-L-lysyl-D-alanyl-D-alanine  (cytosol)

2. UDP-N-acetylmuramoyl-L-alanyl-D-glutamyl-L-lysine:alanyl-D-alanine, EC 6.3.2.10
   ATP + Ala-Ala + UDP-N-acetylmuramoyl-L-alanyl-gamma-D-glutamyl-L-lysine → ADP + Phosphate + H+ + UDPMurAc(oyl-L-Ala-D-gamma-Glu-L-Lys-D-Ala-D-Ala)  (cytosol)

3. UDPMurAc(oyl-L-Ala-D-gamma-Glu-L-Lys-D-Ala-D-Ala):undecaprenyl-, EC 2.7.8.13
   Undecaprenylphosphate + UDPMurAc(oyl-L-Ala-D-gamma-Glu-L-Lys-D-Ala-D-Ala) ⇌ UMP + MurAc(oyl-L-Ala-D-gamma-Glu-L-Lys-D-Ala-D-Ala)-diphospho- undecaprenol  (cytosol)

4. UDPMurAc(oyl-L-Ala-D-gamma-Glu-L-Lys-D-Ala-D-Ala):undecaprenyl-, EC 2.7.8.13
   Undecaprenylphosphate + UDP-N-acetylmuramoyl-L-alanyl-D-glutamyl-6-carboxy-L-lysyl-D-alanyl- D-alanine ⇌ UMP + Undecaprenyl-diphospho-N-acetylmuramoyl-L-alanyl-D-glutamyl-meso-2-6-diaminopimeloyl-D-alanyl-D-alanine  (cytosol)

5. UDP-N-acetylglucosamine-N-acetylmuramyl-(pentapeptide)pyrophosphoryl-undecaprenol N-acetylglucosamine transferase, EC 2.4.1.227
   UDP-N-acetylglucosamine + Undecaprenyl-diphospho-N-acetylmuramoyl-L-alanyl-D-glutamyl-meso-2-6-diaminopimeloyl-D-alanyl-D-alanine ⇌ UDP + Undecaprenyl-diphospho-N-acetylmuramoyl--N-acetylglucosamine-L-ala-D-glu-meso-2-6-diaminopimeloyl-D-ala-D-ala  (cytosol)

6. UDP-N-acetylglucosamine-N-acetylmuramyl-(pentapeptide)pyrophosphoryl-undecaprenol N-acetylglucosamine transferase, EC 2.4.1.227
   UDP-N-acetylglucosamine + MurAc(oyl-L-Ala-D-gamma-Glu-L-Lys-D-Ala-D-Ala)-diphospho- undecaprenol ⇌ UDP + Undecaprenyl-diphospho-N-acetylmuramoyl-(N-acetylglucosamine)-L-alanyl-gamma-D-glutamyl-L-lysyl-D-alanyl-D-alanine  (cytosol)

7. Undecaprenyl-diphospho-N-acetylmuramoyl-(N-acetylglucosamine)-, EC 6.3.1.2
   ATP + NH3 + Undecaprenyl-diphospho-N-acetylmuramoyl-(N-acetylglucosamine)-L-alanyl-gamma-D-glutamyl-L-lysyl-D-alanyl-D-alanine → ADP + Phosphate + H+ + Undecaprenyl-diphospho-N-acetylmuramoyl-(N-acetylglucosamine)-L-alanyl-D-isoglutaminyl-L-lysyl-D-alanyl-D-alanine  (cytosol)

8. glycyl-tRNA:undecaprenyl-diphospho-N-acetylmuramoyl-(N-acetylglucosamine)-L-alanyl-D-isoglutaminyl-L-lysyl-D-alanyl-D-alanine N6-glycyltransferase, EC 2.3.2.-
   Undecaprenyl-diphospho-N-acetylmuramoyl-(N-acetylglucosamine)-L-alanyl-D-isoglutaminyl-L-lysyl-D-alanyl-D-alanine + Glycyl-tRNA(Gly) ⇌ tRNA(Gly) + Und-PP-MurNAc-(GlcNAc)-L-Ala-D-isoglutaminyl-L-Lys-(Gly)-D-Ala-D-Ala  (cytosol)

9. L-alanyl-tRNA:undecaprenyl-diphospho-N-acetylmuramoyl-(N-acetylglucosamine)-L-alanyl-gamma-D-glutamyl-L-lysyl-D-alanyl-D-alanine N6-alanyltransferase, EC 2.3.2.10
   Undecaprenyl-diphospho-N-acetylmuramoyl-(N-acetylglucosamine)-L-alanyl-gamma-D-glutamyl-L-lysyl-D-alanyl-D-alanine + L-Alanyl-tRNA ⇌ tRNA(Ala) + Undecaprenyl-diphospho-N-acetylmuramoyl-(N-acetylglucosamine)-L-alanyl-gamma-D-glutamyl-L-lysyl-(L-alanyl)-D-alanyl-D-alanine  (cytosol)

10. Undecaprenyl-diphosphate phosphohydrolase, EC 3.6.1.27
   H2O + Bactoprenyl diphosphate → Phosphate + H+ + Undecaprenylphosphate  (cytosol)

Subsystem: Peptidoglycan biosynthesis